Porphyrin metabolism - Bacillus subtilis XF-1
KEGG pathway bsx00860
Organism: Bacillus subtilis XF-1 (Prokaryotes > Bacteria > Bacilli > Bacillus)
Projected from a reference pathway through KEGG orthologs, so not all of it need apply to this organism.
Class: Metabolism > Metabolism of cofactors and vitamins

Heme biosynthesis, bacteria, glutamyl-tRNA => coproporphyrin III => heme (module M00926, complete in this genome)
(1) L-Glutamyl-tRNA(Glu) => (S)-4-Amino-5-oxopentanoate. L-Glutamyl-tRNA(Glu) + NADPH + H+ <=> (S)-4-Amino-5-oxopentanoate + tRNA(Glu) + NADP+ (R04109, EC 1.2.1.70). Catalysed by glutamyl-tRNA reductase: hemA (C663_2660).
(2) (S)-4-Amino-5-oxopentanoate => 5-Aminolevulinate. 5-Aminolevulinate <=> (S)-4-Amino-5-oxopentanoate (R02272, EC 5.4.3.8). Catalysed by glutamate-1-semialdehyde 2,1-aminomutase: gsaB (C663_0893), C663_2655.
(3) 5-Aminolevulinate => Porphobilinogen. 2 5-Aminolevulinate <=> Porphobilinogen + 2 H2O (R00036, EC 4.2.1.24). Catalysed by porphobilinogen synthase: hemB (C663_2656).
(4) Porphobilinogen => Hydroxymethylbilane. 4 Porphobilinogen + H2O <=> Hydroxymethylbilane + 4 Ammonia (R00084, EC 2.5.1.61). Catalysed by hydroxymethylbilane synthase: hemC (C663_2658).
(5) Hydroxymethylbilane => Uroporphyrinogen III. Hydroxymethylbilane <=> Uroporphyrinogen III + H2O (R03165, EC 4.2.1.75). Catalysed by uroporphyrinogen-III synthase: yjjA (C663_1255); uroporphyrinogen III methyltransferase / synthase: nasF (C663_0318).
(6) Uroporphyrinogen III => Coproporphyrinogen III. Uroporphyrinogen III <=> Coproporphyrinogen III + 4 CO2 (R03197, EC 4.1.1.37). Catalysed by uroporphyrinogen decarboxylase: hemE (C663_1036).
(7) Coproporphyrinogen III => Coproporphyrin III. Coproporphyrinogen III + 3 Oxygen <=> Coproporphyrin III + 3 Hydrogen peroxide (R04178, EC 1.3.3.15). Catalysed by protoporphyrinogen/coproporphyrinogen III oxidase: hemY (C663_1038).
(8) Coproporphyrin III => Fe-coproporphyrin III. Fe-coproporphyrin III + 2 H+ <=> Coproporphyrin III + Fe2+ (R11329, EC 4.99.1.9). Catalysed by protoporphyrin/coproporphyrin ferrochelatase: hemH (C663_1037).
(9) Fe-coproporphyrin III => Heme. Fe-coproporphyrin III + 2 Hydrogen peroxide <=> Heme + 2 CO2 + 4 H2O (R11522, EC 1.3.98.5). Catalysed by hydrogen peroxide-dependent heme synthase: ywfI (C663_3672).

Siroheme biosynthesis, glutamyl-tRNA => siroheme (module M00846, complete in this genome)
(1) L-Glutamyl-tRNA(Glu) => (S)-4-Amino-5-oxopentanoate. Reaction R04109 (hemA), as in step 1 of module M00926.
(2) (S)-4-Amino-5-oxopentanoate => 5-Aminolevulinate. Reaction R02272 (gsaB, C663_2655), as in step 2 of module M00926.
(3) 5-Aminolevulinate => Porphobilinogen. Reaction R00036 (hemB), as in step 3 of module M00926.
(4) Porphobilinogen => Hydroxymethylbilane. Reaction R00084 (hemC), as in step 4 of module M00926.
(5) Hydroxymethylbilane => Uroporphyrinogen III. Reaction R03165 (yjjA, nasF), as in step 5 of module M00926.
(6) Uroporphyrinogen III => Precorrin 2. 2 S-Adenosyl-L-methionine + Uroporphyrinogen III <=> 2 S-Adenosyl-L-homocysteine + Precorrin 2 (R03194, EC 2.1.1.107). Catalysed by uroporphyrin-III C-methyltransferase: sumT (C663_1605); uroporphyrinogen III methyltransferase / synthase: nasF.
(7) Precorrin 2 => Sirohydrochlorin. Precorrin 2 + NAD+ <=> Sirohydrochlorin + NADH + H+ (R03947, EC 1.3.1.76). Catalysed by precorrin-2 dehydrogenase: sirC (C663_1607).
(8) Sirohydrochlorin => Siroheme. Siroheme + 2 H+ <=> Fe2+ + Sirohydrochlorin (R02864, EC 4.99.1.4). Catalysed by sirohydrochlorin ferrochelatase: sirB (C663_1606).

Heme biosynthesis, plants and bacteria, glutamate => heme (module M00121, partly present)
(1) L-Glutamate => L-Glutamyl-tRNA(Glu). Reaction R05578. No gene is listed for this step.
(2) L-Glutamyl-tRNA(Glu) => (S)-4-Amino-5-oxopentanoate. Reaction R04109 (hemA), as in step 1 of module M00926.
(3) (S)-4-Amino-5-oxopentanoate => 5-Aminolevulinate. Reaction R02272 (gsaB, C663_2655), as in step 2 of module M00926.
(4) 5-Aminolevulinate => Porphobilinogen. Reaction R00036 (hemB), as in step 3 of module M00926.
(5) Porphobilinogen => Hydroxymethylbilane. Reaction R00084 (hemC), as in step 4 of module M00926.
(6) Hydroxymethylbilane => Uroporphyrinogen III. Reaction R03165 (yjjA, nasF), as in step 5 of module M00926.
(7) Uroporphyrinogen III => Coproporphyrinogen III. Reaction R03197 (hemE), as in step 6 of module M00926.
(8) Coproporphyrinogen III => Protoporphyrinogen IX. Coproporphyrinogen III + 2 S-Adenosyl-L-methionine <=> Protoporphyrinogen IX + 2 CO2 + 2 L-Methionine + 2 5'-Deoxyadenosine (R06895, EC 1.3.98.3). Catalysed by oxygen-independent coproporphyrinogen III oxidase: hemZ (C663_1006), hemN (C663_2432).
(9) Protoporphyrinogen IX => Protoporphyrin. Protoporphyrinogen IX + 3 Oxygen <=> Protoporphyrin + 3 Hydrogen peroxide (R03222, EC 1.3.3.4). Catalysed by protoporphyrinogen/coproporphyrinogen III oxidase: hemY.
(10) Protoporphyrin => Heme. Protoporphyrin + Fe2+ <=> Heme + 2 H+ (R00310, EC 4.98.1.1). Catalysed by protoporphyrin/coproporphyrin ferrochelatase: hemH.

Further reactions
Cob(II)yrinate a,c diamide => Adenosyl cobyrinate a,c diamide. 2 ATP + 2 Cob(II)yrinate a,c diamide + [Reduced NADPH---hemoprotein reductase] <=> 2 Triphosphate + 2 Adenosyl cobyrinate a,c diamide + [Oxidized NADPH---hemoprotein reductase] (R12184, EC 2.5.1.17). Catalysed by cob(I)alamin adenosyltransferase: C663_3180.
Cob(I)yrinate a,c diamide => Adenosyl cobyrinate a,c diamide. Cob(I)yrinate a,c diamide + ATP <=> Adenosyl cobyrinate a,c diamide + Triphosphate (R05220, EC 2.5.1.17). Catalysed by cob(I)alamin adenosyltransferase: C663_3180.
Uroporphyrinogen I => Coproporphyrinogen I. Uroporphyrinogen I <=> Coproporphyrinogen I + 4 CO2 (R04972, EC 4.1.1.37). Catalysed by uroporphyrinogen decarboxylase: hemE.
Heme => Heme O. Heme + H2O + trans,trans-Farnesyl diphosphate <=> Heme O + Diphosphate (R07411, EC 2.5.1.141). Catalysed by heme o synthase: ctaB1 (C663_1239), cyoE (C663_1532).
Heme => 5-Oxo-delta-bilirubin + Fe2+. Heme + 5 Reduced acceptor + 4 Oxygen <=> 5-Oxo-delta-bilirubin + Fe2+ + Formaldehyde + 5 Acceptor + 4 H2O (R10468, EC 1.14.99.48). Catalysed by heme oxygenase (staphylobilin-producing): yetG (C663_0743).
Cob(I)alamin => Cobamide coenzyme. ATP + Cob(I)alamin <=> Triphosphate + Cobamide coenzyme (R01492, EC 2.5.1.17). Catalysed by cob(I)alamin adenosyltransferase: C663_3180.
Cobinamide => Adenosyl cobinamide. ATP + Cobinamide <=> Triphosphate + Adenosyl cobinamide (R07268, EC 2.5.1.17). Catalysed by cob(I)alamin adenosyltransferase: C663_3180.

Modules complete in this genome
Siroheme biosynthesis, glutamyl-tRNA => siroheme (M00846)
Heme biosynthesis, bacteria, glutamyl-tRNA => coproporphyrin III => heme (M00926)
